EMBL GEMs bacterium SIT6: Nucleotide Salvage Pathway
Organism: bacterium SIT6
92 reactions and 42 genes.
The model file names no subsystems; reactions are grouped by the subsystem or pathway that their identifiers have in BiGG, VMH, KEGG or MetaCyc, so a group may be only a fragment of its pathway.

- 2',3'-Cyclic UMP + H2O → 3'-UMP + H+ in the periplasm. 2',3'-cyclic-nucleotide phosphodiesterase (UMP) (periplasm) (EC 3.1.4.16), encoded by WP_077216080.1.
- 3'-UMP + H2O → Phosphate + Uridine in the periplasm. 3'-nucleotidase (UMP) (periplasm) (EC 3.1.3.6), encoded by WP_077216080.1.
- 2',3'-Cyclic CMP + H2O → 3'-cmp + H+ in the periplasm. 2',3'-cyclic-nucleotide phosphodiesterase (CMP) (periplasm) (EC 3.1.4.16), encoded by WP_077216080.1.
- 3'-cmp + H2O → Cytidine + Phosphate in the periplasm. 3'-nucleotidase (CMP) (periplasm) (EC 3.1.3.6), encoded by WP_077216080.1.
- 2',3'-Cyclic AMP + H2O → 3'-AMP + H+ in the periplasm. 2',3'-cyclic-nucleotide phosphodiesterase (AMP) (periplasm) (EC 3.1.4.16), encoded by WP_077216080.1.
- 3'-AMP + H2O → Adenosine + Phosphate in the periplasm. 3'-nucleotidase (AMP) (periplasm) (EC 3.1.3.6), encoded by WP_077216080.1.
- 2',3'-Cyclic GMP + H2O → 3'-GMP + H+ in the periplasm. 2',3'-cyclic-nucleotide phosphodiesterase (GMP) (periplasm) (EC 3.1.4.16), encoded by WP_077216080.1.
- 3'-GMP + H2O → Guanosine + Phosphate in the periplasm. 3'-nucleotidase (GMP) (periplasm) (EC 3.1.3.6), encoded by WP_077216080.1.
- AMP + ATP ⇌ 2 ADP in the cytosol. Adenylate kinase (EC 2.7.4.3), encoded by WP_062349851.1.
- ATP → CAMP + Diphosphate in the cytosol. Adenylate cyclase (EC 4.6.1.1), no gene assigned.
- CAMP + H2O → AMP + H+ in the cytosol. 3',5'-cyclic-nucleotide phosphodiesterase (EC 3.1.4.53), encoded by WP_062350663.1.
- ATP + H+ + H2O → ITP + Ammonium in the cytosol. ATP amine hydrolysis (spontaneous) (EC 3.5.4.18), spontaneous (no gene).
- H2O + ITP → H+ + IDP + Phosphate in the cytosol. Nucleoside-triphosphatase (ITP) (EC 3.6.1.5), encoded by WP_062354905.1.
- H2O + ITP → H+ + IMP + Diphosphate in the cytosol. Nucleoside triphosphate pyrophosphorylase (itp) (EC 3.6.1.8), encoded by WP_062350096.1 or WP_062355344.1.
- Cytosine + H+ + H2O → Ammonium + Uracil in the cytosol. Cytosine deaminase (EC 3.5.4.1), encoded by WP_062351238.1.
- 5,6-dihydrouracil + NAD+ ⇌ H+ + NADH + Uracil in the cytosol. Dihydrouracil dehydrogenase (NAD) (EC 1.3.1.1), encoded by WP_062352629.1 and WP_062352632.1.
- Deoxyuridine + Phosphate ⇌ 2-Deoxy-D-ribose 1-phosphate + Uracil in the cytosol. Deoxyuridine phosphorylase (EC 2.4.2.4), encoded by WP_062356149.1.
- Deoxyadenosine + Phosphate ⇌ 2-Deoxy-D-ribose 1-phosphate + Adenine in the cytosol. Purine-nucleoside phosphorylase (Deoxyadenosine) (EC 2.4.2.1), encoded by WP_062356650.1.
- Deoxyguanosine + Phosphate ⇌ 2-Deoxy-D-ribose 1-phosphate + Guanine in the cytosol. Purine-nucleoside phosphorylase (Deoxyguanosine) (EC 2.4.2.4), encoded by WP_062356650.1.
- Deoxyinosine + Phosphate ⇌ 2-Deoxy-D-ribose 1-phosphate + Hypoxanthine in the cytosol. Purine-nucleoside phosphorylase (Deoxyinosine) (EC 2.4.2.4), encoded by WP_062356650.1.
- Phosphate + Thymidine ⇌ 2-Deoxy-D-ribose 1-phosphate + Thymine in the cytosol. Thymidine phosphorylase (EC 2.4.2.4), encoded by WP_062356149.1.
- Hypoxanthine + 5-Phospho-alpha-D-ribose 1-diphosphate → IMP + Diphosphate in the cytosol. Hypoxanthine phosphoribosyltransferase (Hypoxanthine) (EC 2.4.2.8), encoded by WP_062350112.1.
- Inosine + Phosphate ⇌ Hypoxanthine + Alpha-D-Ribose 1-phosphate in the cytosol. Purine-nucleoside phosphorylase (Inosine) (EC 2.4.2.15), encoded by WP_062356650.1.
- Adenosine + Phosphate ⇌ Adenine + Alpha-D-Ribose 1-phosphate in the cytosol. Purine-nucleoside phosphorylase (Adenosine) (EC 2.4.2.1), encoded by WP_062356650.1.
- Adenine + H+ + H2O → Hypoxanthine + Ammonium in the cytosol. Adenine deaminase (EC 3.5.4.2), encoded by WP_062354718.1 or WP_071435380.1.
- Adenine + 5-Phospho-alpha-D-ribose 1-diphosphate → AMP + Diphosphate in the cytosol. Adenine phosphoribosyltransferase (EC 2.4.2.8), encoded by WP_062355558.1.
- Guanosine + Phosphate ⇌ Guanine + Alpha-D-Ribose 1-phosphate in the cytosol. Purine-nucleoside phosphorylase (Guanosine) (EC 2.4.2.15), encoded by WP_062356650.1.
- Guanine + H+ + H2O → Ammonium + Xanthine in the cytosol. Guanine deaminase (EC 3.5.4.3), encoded by WP_062353045.1 or WP_062353066.1.
- Phosphate + Xanthosine ⇌ Alpha-D-Ribose 1-phosphate + Xanthine in the cytosol. Purine-nucleoside phosphorylase (Xanthosine) (EC 2.4.2.1), encoded by WP_062356650.1.
- Phosphate + Uridine ⇌ Alpha-D-Ribose 1-phosphate + Uracil in the cytosol. Pyrimidine-nucleoside phosphorylase (uracil) (EC 2.4.2.3), encoded by WP_062356149.1.
- 5-Phospho-alpha-D-ribose 1-diphosphate + Uracil → Diphosphate + UMP in the cytosol. Uracil phosphoribosyltransferase (EC 2.4.2.9), encoded by WP_062351548.1.
- H2O + UMP → Phosphate + Uridine in the cytosol. 5'-nucleotidase (UMP) (EC 3.1.3.5), encoded by WP_062350435.1 or WP_062350818.1.
- ATP + Uridine → ADP + H+ + UMP in the cytosol. Uridine kinase  ATPUridine (EC 2.7.1.48), encoded by WP_062355625.1.
- ATP + UMP ⇌ ADP + UDP in the cytosol. UMP kinase (EC 2.7.4.4), encoded by WP_062356283.1.
- GTP + Uridine → GDP + H+ + UMP in the cytosol. Uridine kinase (GTP:Uridine) (EC 2.7.1.48), encoded by WP_062355625.1.
- 5-Phospho-alpha-D-ribose 1-diphosphate + Xanthine → Diphosphate + Xanthosine 5'-phosphate in the cytosol. Xanthine phosphoribosyltransferase (EC 2.4.2.8), encoded by WP_062350081.1.
- H2O + Xanthosine 5'-phosphate → Phosphate + Xanthosine in the cytosol. 5'-nucleotidase (XMP) (EC 3.1.3.5), encoded by WP_062350435.1.
- Guanine + 5-Phospho-alpha-D-ribose 1-diphosphate → GMP + Diphosphate in the cytosol. Guanine phosphoribosyltransferase (EC 2.4.2.8), encoded by WP_062350112.1 or WP_062355558.1.
- ATP + GMP ⇌ ADP + GDP in the cytosol. Guanylate kinase (GMP:ATP) (EC 2.7.4.8), no gene assigned.
- GMP + H2O → Guanosine + Phosphate in the cytosol. 5'-nucleotidase (GMP) (EC 3.1.3.5), encoded by WP_062350435.1.
- ATP + CMP ⇌ ADP + CDP in the cytosol. Cytidylate kinase (CMP) (EC 2.7.4.25), encoded by WP_062356283.1.
- ATP + CDP ⇌ ADP + CTP in the cytosol. Nucleoside-diphosphate kinase (ATP:CDP) (EC 2.7.4.6), encoded by WP_062356338.1.
- CTP + H2O → CMP + H+ + Diphosphate in the cytosol. Nucleoside triphosphate pyrophosphorylase (ctp) (EC 3.6.1.8), encoded by WP_062350096.1.
- CTP + Reduced thioredoxin → DCTP + H2O + Oxidized thioredoxin in the cytosol. Ribonucleoside triphosphate reductase  CTP (EC 1.17.4.2), encoded by WP_062354536.1.
- ATP + DCDP ⇌ ADP + DCTP in the cytosol. Nucleoside-diphosphate kinase (ATP:dCDP) (EC 2.7.4.6), encoded by WP_062356338.1.
- DCTP + H2O → DCMP + H+ + Diphosphate in the cytosol. Nucleoside triphosphate pyrophosphorylase (dctp) (EC 3.6.1.65), encoded by WP_062350096.1.
- ATP + DCMP ⇌ ADP + DCDP in the cytosol. Cytidylate kinase (dCMP) (EC 2.7.4.25), encoded by WP_062356283.1.
- DCMP + H2O → Deoxycytidine + Phosphate in the cytosol. 5'-nucleotidase (dCMP) (EC 3.1.3.89), encoded by WP_062350435.1.
- Deoxycytidine + H+ + H2O → Deoxyuridine + Ammonium in the cytosol. Deoxycytidine deaminase (EC 3.5.4.5), encoded by WP_062357009.1.
- ATP + Deoxyuridine → ADP + DUMP + H+ in the cytosol. Deoxyuridine kinase (ATP:Deoxyuridine) (EC 2.7.1.21), encoded by WP_062351772.1.
- DUMP + H2O → Deoxyuridine + Phosphate in the cytosol. 5'-nucleotidase (dUMP) (EC 3.1.3.89), encoded by WP_062350435.1 or WP_062350818.1.
- DUMP + 5,10-Methylenetetrahydrofolate → 7,8-Dihydrofolate + DTMP in the cytosol. Thymidylate synthase (EC 2.1.1.45), encoded by WP_062356591.1.
- ATP + DTMP ⇌ ADP + DTDP in the cytosol. DTMP kinase (EC 2.7.4.9), encoded by WP_062350046.1.
- ATP + DTDP ⇌ ADP + DTTP in the cytosol. Nucleoside-diphosphate kinase (ATP:dTDP) (EC 2.7.4.6), encoded by WP_062356338.1.
- DTTP + H2O → DTMP + H+ + Diphosphate in the cytosol. Nucleoside triphosphate pyrophosphorylase (dttp) (EC 3.6.1.19), encoded by WP_062350096.1.
- DTMP + H2O → Phosphate + Thymidine in the cytosol. 5'-nucleotidase (dTMP) (EC 3.1.3.89), encoded by WP_062350435.1 or WP_062350818.1.
- ATP + Thymidine → ADP + DTMP + H+ in the cytosol. Thymidine kinase (ATP:thymidine) (EC 2.7.1.21), encoded by WP_062350046.1 or WP_062351772.1.
- ATP + DUMP ⇌ ADP + DUDP in the cytosol. Uridylate kinase (dUMP) (EC 2.7.4.9), encoded by WP_062350046.1 or WP_062356283.1.
- ATP + DUDP ⇌ ADP + DUTP in the cytosol. Nucleoside-diphosphate kinase (ATP:dUDP) (EC 2.7.4.6), encoded by WP_062356338.1.
- CDP + Reduced thioredoxin → DCDP + H2O + Oxidized thioredoxin in the cytosol. Ribonucleoside-diphosphate reductase (CDP) (EC 1.17.4.1), encoded by WP_062355315.1 or WP_062355937.1.
- 2 GTP → 2 Diphosphate + Cyclic diguanosine monophosphate in the cytosol. Diguanylate cyclase, encoded by WP_062350663.1 or WP_062350710.1 or WP_062352118.1 or WP_062352860.1 or WP_062352911.1 or WP_062355179.1 or WP_077216090.1 or WP_077216154.1.
- GTP + H+ + H2O → Ammonium + XTP in the cytosol. GTP amine hydrolysis (spontaneous), spontaneous (no gene).
- H2O + XTP → H+ + Diphosphate + Xanthosine 5'-phosphate in the cytosol. Nucleoside triphosphate pyrophosphorylase (xtp) (EC 3.6.1.66), encoded by WP_062355344.1.
- H2O + 5-Phosphoguanylyl(3->5)guanosine → 2 GMP + H+ in the cytosol. Linear diguanylate phosphodiesterase, no gene assigned.
- ATP + GDP ⇌ ADP + GTP in the cytosol. Nucleoside-diphosphate kinase (ATP:GDP) (EC 2.7.4.6), encoded by WP_062356338.1.
- ATP + UDP ⇌ ADP + UTP in the cytosol. Nucleoside-diphosphate kinase (ATP:UDP) (EC 2.7.4.6), encoded by WP_062356338.1.
- H2O + UTP → H+ + Diphosphate + UMP in the cytosol. Nucleoside triphosphate pyrophosphorylase (utp) (EC 3.6.1.8), encoded by WP_062350096.1.
- Reduced thioredoxin + UTP → DUTP + H2O + Oxidized thioredoxin in the cytosol. Ribonucleoside triphosphate reductase  UTP (EC 1.17.4.2), encoded by WP_062354536.1.
- ATP + H+ + Nicotinate D-ribonucleotide ⇌ Deamino-NAD+ + Diphosphate in the cytosol. Nicotinate-nucleotide adenylyltransferase (EC 2.7.7.18), encoded by WP_062355667.1.
- CMP + H2O → Cytidine + Phosphate in the cytosol. 5'-nucleotidase (CMP) (EC 3.1.3.91), encoded by WP_062350435.1.
- Cytidine + H+ + H2O → Ammonium + Uridine in the cytosol. Cytidine deaminase (EC 3.5.4.5), encoded by WP_062357009.1.
- ATP + Cytidine → ADP + CMP + H+ in the cytosol. ATP:cytidine 5'-phosphotransferase (EC 2.7.1.48), encoded by WP_062355625.1.
- Cytidine + GTP → CMP + GDP + H+ in the cytosol. Cytidine kinase (GTP) (EC 2.7.1.48), encoded by WP_062355625.1.
- AMP + H2O → Adenosine + Phosphate in the cytosol. 5'-nucleotidase (AMP) (EC 3.1.3.5), encoded by WP_062350435.1.
- Adenosine + ATP → ADP + AMP + H+ in the cytosol. Adenosine kinase (EC 2.7.1.74), encoded by WP_062350940.1.
- GTP + H2O → GMP + H+ + Diphosphate in the cytosol. Nucleoside triphosphate pyrophosphorylase (gtp) (EC 3.6.1.8), encoded by WP_062350096.1 or WP_062354800.1.
- ATP + H2O → AMP + H+ + Diphosphate in the cytosol. Nucleoside triphosphate pyrophosphorylase (atp) (EC 3.6.1.8), encoded by WP_062350096.1.
- ADP + Reduced thioredoxin → DADP + H2O + Oxidized thioredoxin in the cytosol. Ribonucleoside-diphosphate reductase (ADP) (EC 1.17.4.1), encoded by WP_062355315.1 or WP_062355937.1.
- ATP + DAMP ⇌ ADP + DADP in the cytosol. Deoxyadenylate kinase (EC 2.7.4.3), encoded by WP_062349851.1 or WP_062356415.1.
- ATP + DADP ⇌ ADP + DATP in the cytosol. Nucleoside-diphosphate kinase (ATP:dADP) (EC 2.7.4.6), encoded by WP_062356338.1.
- DATP + H+ + H2O → DITP + Ammonium in the cytosol. DATP amine hydrolysis (spontaneous), spontaneous (no gene).
- DITP + H2O → DIMP + H+ + Diphosphate in the cytosol. Nucleoside triphosphate pyrophosphorylase (ditp) (EC 3.6.1.66), encoded by WP_062350096.1 or WP_062355344.1.
- DIMP + H2O → Deoxyinosine + Phosphate in the cytosol. 5'-nucleotidase (dIMP), no gene assigned.
- DATP + H2O → DAMP + H+ + Diphosphate in the cytosol. Nucleoside triphosphate pyrophosphorylase (datp) (EC 3.6.1.19), encoded by WP_062350096.1.
- DAMP + H2O → Deoxyadenosine + Phosphate in the cytosol. 5'-nucleotidase (dAMP) (EC 3.1.3.89), encoded by WP_062350435.1.
- GDP + Reduced thioredoxin → DGDP + H2O + Oxidized thioredoxin in the cytosol. Ribonucleoside-diphosphate reductase (GDP) (EC 1.17.4.1), encoded by WP_062355315.1 or WP_062355937.1.
- ATP + DGDP ⇌ ADP + DGTP in the cytosol. Nucleoside-diphosphate kinase (ATP:dGDP) (EC 2.7.4.6), encoded by WP_062356338.1.
- DGTP + H2O → DGMP + H+ + Diphosphate in the cytosol. Nucleoside triphosphate pyrophosphorylase (dgtp) (EC 3.6.1.19), encoded by WP_062350096.1 or WP_062354800.1.
- DGMP + H2O → Deoxyguanosine + Phosphate in the cytosol. 5'-nucleotidase (dGMP) (EC 3.1.3.89), encoded by WP_062350435.1.
- Reduced thioredoxin + UDP → DUDP + H2O + Oxidized thioredoxin in the cytosol. Ribonucleoside-diphosphate reductase (UDP) (EC 1.17.4.1), encoded by WP_062355315.1 or WP_062355937.1.
- ATP + Reduced thioredoxin → DATP + H2O + Oxidized thioredoxin in the cytosol. Ribonucleoside triphosphate reductase  ATP (EC 1.17.4.2), encoded by WP_062354536.1.
- GTP + Reduced thioredoxin → DGTP + H2O + Oxidized thioredoxin in the cytosol. Ribonucleoside triphosphate reductase  GTP (EC 1.17.4.2), encoded by WP_062354536.1.

Genes: WP_077216080.1, WP_062354718.1, WP_071435380.1, WP_062349851.1, WP_062350940.1, WP_062355558.1, WP_062351238.1, WP_062357009.1, WP_062355625.1, WP_062356283.1, WP_062356415.1, WP_062350663.1, WP_062350710.1, WP_062352118.1, WP_062352860.1, WP_062352911.1, WP_062355179.1, WP_077216090.1, WP_077216154.1, WP_062350046.1, WP_062352629.1, WP_062352632.1, WP_062351772.1, WP_062356149.1, WP_062353045.1, WP_062353066.1, WP_062350112.1, WP_062356338.1, WP_062355667.1, WP_062350435.1, WP_062350818.1, WP_062354905.1, WP_062350096.1, WP_062354800.1, WP_062355344.1, WP_062356650.1, WP_062355315.1, WP_062355937.1, WP_062354536.1, WP_062356591.1, WP_062351548.1, WP_062350081.1